Aminobenzoate degradation in Streptococcus gordonii
Subsystem of 1302.83 (emmamglass/Bacterial_Pathogens_GENRE_Database), a genome-scale metabolic model of Streptococcus gordonii. It holds 5 reactions and 7 genes.
The model file names no subsystems; reactions are grouped by the subsystem or pathway that their identifiers have in BiGG, VMH, KEGG or MetaCyc, so a group may be only a fragment of its pathway.
Gene identifiers with a prefix, such as brs:S23_45840, appear to be sequence matches in KEGG and can belong to other species.

- 4-Nitrophenyl phosphate + H2O ⇌ PNP + Phosphate in the cytosol. 4-Nitrophenylphosphatase (EC 3.1.3.1, 3.1.3.2, 3.1.3.41), encoded by brs:S23_45840 or sgo:SGO_1327.
- Benzoyl phosphate + H2O → Benzoate + Phosphate + H+ in the cytosol. Benzoyl phosphate phosphohydrolase (EC 3.6.1.7), encoded by sgo:SGO_0522.
- (S)-4-Hydroxymandelate + A ⇌ 4-Hydroxybenzoylformate + AH2 in the cytosol. rxn06609 (EC 1.1.99.31), encoded by bhm:D558_0941.
- (S)-Mandelate + FMN ⇌ Benzoylformate + FMNH2 in the cytosol. (S)-2-Hydroxy-2-Phenylacetate:Acceptor 2-Oxidoreductase (EC 1.1.99.31), encoded by bhm:D558_0941.
- Benzamide + H2O → NH3 + Benzoate in the cytosol. Acylamide aminohydrolase (EC 3.5.1.4), encoded by lagg:B0E33_10030 or fbt:D770_25305 or vei:Veis_0353.